Metabolic pathways - Mycobacterium sp. KMS (part 8 of 9)
KEGG pathway mkm01100
Organism: Mycobacterium sp. KMS (Prokaryotes > Bacteria > Actinomycetota > Mycobacterium)
Genes are placed on KEGG's reference pathway by orthology. The organism may not use every step.

[Further reactions]
Nicotinate D-ribonucleoside <=> Nicotinate. Nicotinate D-ribonucleoside + Orthophosphate <=> Nicotinate + alpha-D-Ribose 1-phosphate + H+ (R02295, EC 2.4.2.1). Catalysed by purine-nucleoside phosphorylase: Mkms_1261.
NAD+ <=> NADP+. ATP + NAD+ <=> ADP + NADP+ (R00104, EC 2.7.1.23). Catalysed by NAD+ kinase: Mkms_2994.
NAD+ <=> Nicotinamide. NAD+ + Histone N6-acetyl-L-lysine + H2O <=> Nicotinamide + Histone-L-lysine + O-Acetyl-ADP-ribose + H+ (R10633, EC 2.3.1.286). Catalysed by NAD-dependent protein deacetylase/lipoamidase: Mkms_4137.
NAD+ <=> Nicotinamide. NAD+ + Protein N6-acetyl-L-lysine + H2O <=> Nicotinamide + Protein lysine + O-Acetyl-ADP-ribose + H+ (R10634, EC 2.3.1.286). Catalysed by NAD-dependent protein deacetylase/lipoamidase: Mkms_4137.
NAD+ <=> NADP+. NADPH + NAD+ + H+ <=> NADP+ + NADH + H+ (R13176, EC 7.1.1.1). Catalysed by proton-translocating NAD(P)+ transhydrogenase subunit alpha: Mkms_0110; proton-translocating NAD(P)+ transhydrogenase subunit beta: Mkms_0109.
dGDP <=> dGTP. dGTP + Pyruvate <=> dGDP + Phosphoenolpyruvate (R01858, EC 2.7.1.40). Catalysed by pyruvate kinase: Mkms_0392, Mkms_3101.
dGDP <=> dGMP. ATP + dGMP <=> ADP + dGDP (R02090, EC 2.7.4.8). Catalysed by guanylate kinase: Mkms_2417.
dCDP <=> dCMP. ATP + dCMP <=> ADP + dCDP (R01665, EC 2.7.4.25). Catalysed by CMP/dCMP kinase: Mkms_2972.
Links Enzyme N6-(lipoyl)lysine + 4-Methyl-2-oxopentanoate and [Dihydrolipoyllysine-residue (2-methylpropanoyl)transferase] S-(3-methylbutanoyl)dihydrolipoyllysine. 4-Methyl-2-oxopentanoate + Enzyme N6-(lipoyl)lysine <=> [Dihydrolipoyllysine-residue (2-methylpropanoyl)transferase] S-(3-methylbutanoyl)dihydrolipoyllysine + CO2 (R01702, EC 1.2.4.4). Catalysed by 2-oxoisovalerate dehydrogenase E1 component subunit alpha: Mkms_3699; 2-oxoisovalerate dehydrogenase E1 component subunit beta: Mkms_3698; 2-oxoisovalerate dehydrogenase E1 component: Mkms_2022.
L-Alanine <=> Pyruvate. L-Alanine + NAD+ + H2O <=> Pyruvate + Ammonia + NADH + H+ (R00396, EC 1.4.1.1). Catalysed by alanine dehydrogenase: Mkms_2150.
L-Alanine <=> D-Alanine (R00401, EC 5.1.1.1). Catalysed by alanine racemase: Mkms_1163.
(1R,6S)-1,6-Dihydroxycyclohexa-2,4-diene-1-carboxylate <=> Benzoate. Benzoate + NADPH + H+ + Oxygen <=> (1R,6S)-1,6-Dihydroxycyclohexa-2,4-diene-1-carboxylate + NADP+ (R05622, EC 1.14.12.10). Catalysed by benzoate/toluate 1,2-dioxygenase subunit alpha: Mkms_1391; benzoate/toluate 1,2-dioxygenase subunit beta: Mkms_1390; benzoate/toluate 1,2-dioxygenase reductase component: Mkms_1389.
Formate <=> CO2. Formate + NAD+ <=> H+ + CO2 + NADH (R00519, EC 1.17.1.9). Catalysed by formate dehydrogenase major subunit: Mkms_5307, Mkms_5308; formate dehydrogenase iron-sulfur subunit: Mkms_5309.
L-Citrulline <=> L-Arginine. L-Arginine + H2O <=> L-Citrulline + Ammonia (R00552, EC 3.5.3.6). Catalysed by arginine deiminase: Mkms_4362.
4-Guanidinobutanamide <=> 4-Guanidinobutanoate. 4-Guanidinobutanamide + H2O <=> 4-Guanidinobutanoate + Ammonia (R03180, EC 3.5.1.4). Catalysed by amidase: Mkms_2041, Mkms_2749, Mkms_3514, Mkms_5239, Mkms_5382.
Indole <=> L-Tryptophan. L-Serine + Indole <=> L-Tryptophan + H2O (R00674, EC 4.2.1.20). Catalysed by tryptophan synthase alpha chain: Mkms_3108; tryptophan synthase beta chain: Mkms_3109; tryptophan synthase beta chain: Mkms_2635.
Pyridoxal phosphate <=> Pyridoxamine phosphate. Pyridoxamine phosphate + H2O + Oxygen <=> Pyridoxal phosphate + Ammonia + Hydrogen peroxide (R00277, EC 1.4.3.5). Catalysed by pyridoxamine 5'-phosphate oxidase: Mkms_4545.
D-Glucono-1,5-lactone <=> beta-D-Glucose. beta-D-Glucose + NAD+ <=> D-Glucono-1,5-lactone + NADH + H+ (R01520, EC 1.1.1.47). Catalysed by glucose 1-dehydrogenase: Mkms_2698.
D-Glucono-1,5-lactone <=> beta-D-Glucose. beta-D-Glucose + NADP+ <=> D-Glucono-1,5-lactone + NADPH + H+ (R01521, EC 1.1.1.47). Catalysed by glucose 1-dehydrogenase: Mkms_2698.
D-Gluconic acid <=> 6-Phospho-D-gluconate. ATP + D-Gluconic acid <=> ADP + 6-Phospho-D-gluconate (R01737, EC 2.7.1.12). Catalysed by gluconokinase: Mkms_5417.
O-Phospho-L-serine <=> L-Cysteine. O-Phospho-L-serine + Hydrogen sulfide <=> L-Cysteine + Orthophosphate (R07274, EC 2.5.1.47). Catalysed by cysteine synthase: Mkms_4913.
O-Phospho-L-serine <=> S-Sulfo-L-cysteine. O-Phospho-L-serine + Thiosulfate <=> S-Sulfo-L-cysteine + Orthophosphate (R12092, EC 2.8.5.1). Catalysed by S-sulfo-L-cysteine synthase (3-phospho-L-serine-dependent): Mkms_1462, Mkms_4263.
Thiamine <=> 5-(2-Hydroxyethyl)-4-methylthiazole + 4-Amino-5-hydroxymethyl-2-methylpyrimidine. Thiamine + H2O <=> 4-Amino-5-hydroxymethyl-2-methylpyrimidine + 5-(2-Hydroxyethyl)-4-methylthiazole + H+ (R02133, EC 3.5.99.2). Catalysed by thiaminase (transcriptional activator TenA): Mkms_0367.
4-Amino-5-aminomethyl-2-methylpyrimidine <=> 4-Amino-5-hydroxymethyl-2-methylpyrimidine. 4-Amino-5-aminomethyl-2-methylpyrimidine + H2O <=> 4-Amino-5-hydroxymethyl-2-methylpyrimidine + Ammonia (R09993, EC 3.5.99.2). Catalysed by thiaminase (transcriptional activator TenA): Mkms_0367.
Tryptamine <=> Indole-3-acetaldehyde. Tryptamine + H2O + Oxygen <=> Indole-3-acetaldehyde + Ammonia + Hydrogen peroxide (R02173, EC 1.4.3.4). Catalysed by monoamine oxidase: Mkms_1580.
Androstenedione <=> Androsta-1,4-diene-3,17-dione. Androstenedione + Acceptor <=> Androsta-1,4-diene-3,17-dione + Reduced acceptor (R09884, EC 1.3.99.4). Catalysed by 3-oxosteroid 1-dehydrogenase: Mkms_0297, Mkms_0303, Mkms_3857, Mkms_4750.
Androsta-1,4-diene-3,17-dione <=> 9alpha-Hydroxyandrosta-1,4-diene-3,17-dione. Androsta-1,4-diene-3,17-dione + 2 Reduced ferredoxin + 2 H+ + Oxygen <=> 9alpha-Hydroxyandrosta-1,4-diene-3,17-dione + 2 Oxidized ferredoxin + H2O (R09860, EC 1.14.15.30). Catalysed by 3-ketosteroid 9alpha-monooxygenase subunit A: Mkms_0306, Mkms_4728; 3-ketosteroid 9alpha-monooxygenase subunit B: Mkms_0329, Mkms_3785, Mkms_4796.
3-Hydroxy-9,10-secoandrosta-1,3,5(10)-triene-9,17-dione <=> 3,4-Dihydroxy-9,10-secoandrosta-1,3,5(10)-triene-9,17-dione. 3-Hydroxy-9,10-secoandrosta-1,3,5(10)-triene-9,17-dione + Reduced FMN + Oxygen <=> 3,4-Dihydroxy-9,10-secoandrosta-1,3,5(10)-triene-9,17-dione + FMN + H2O (R09819, EC 1.14.14.12). Catalysed by 3-hydroxy-9,10-secoandrosta-1,3,5(10)-triene-9,17-dione monooxygenase: Mkms_0328, Mkms_1618, Mkms_4795; 3-hydroxy-9,10-secoandrosta-1,3,5(10)-triene-9,17-dione monooxygenase reductase component: Mkms_4792.
3,4-Dihydroxy-9,10-secoandrosta-1,3,5(10)-triene-9,17-dione <=> 3-Hydroxy-5,9,17-trioxo-4,5:9,10-disecoandrosta-1(10),2-dien-4-oate. 3,4-Dihydroxy-9,10-secoandrosta-1,3,5(10)-triene-9,17-dione + Oxygen <=> 3-Hydroxy-5,9,17-trioxo-4,5:9,10-disecoandrosta-1(10),2-dien-4-oate (R04597, EC 1.13.11.25). Catalysed by 3,4-dihydroxy-9,10-secoandrosta-1,3,5(10)-triene-9,17-dione 4,5-dioxygenase: Mkms_0327, Mkms_4793.
3-Hydroxy-5,9,17-trioxo-4,5:9,10-disecoandrosta-1(10),2-dien-4-oate <=> 3-[(3aS,4S,7aS)-7a-Methyl-1,5-dioxo-octahydro-1H-inden-4-yl]propanoate. 3-Hydroxy-5,9,17-trioxo-4,5:9,10-disecoandrosta-1(10),2-dien-4-oate + H2O <=> 3-[(3aS,4S,7aS)-7a-Methyl-1,5-dioxo-octahydro-1H-inden-4-yl]propanoate + (2Z,4Z)-2-Hydroxyhexa-2,4-dienoate (R09883, EC 3.7.1.17). Catalysed by 4,5:9,10-diseco-3-hydroxy-5,9,17-trioxoandrosta-1(10),2-diene-4-oate hydrolase: Mkms_4794.
3-[(3aS,4S,7aS)-7a-Methyl-1,5-dioxo-octahydro-1H-inden-4-yl]propanoate <=> 3-[(3aS,4S,7aS)-7a-Methyl-1,5-dioxo-octahydro-1H-inden-4-yl]propanoyl-CoA. ATP + 3-[(3aS,4S,7aS)-7a-Methyl-1,5-dioxo-octahydro-1H-inden-4-yl]propanoate + CoA <=> AMP + Diphosphate + 3-[(3aS,4S,7aS)-7a-Methyl-1,5-dioxo-octahydro-1H-inden-4-yl]propanoyl-CoA (R10769, EC 6.2.1.41). Catalysed by HIP---CoA ligase: Mkms_3728, Mkms_4780.
Thymine <=> Thymidine. Thymidine + Orthophosphate <=> Thymine + 2-Deoxy-D-ribose 1-phosphate (R01570, EC 2.4.2.4). Catalysed by thymidine phosphorylase: Mkms_1249.
dTTP <=> dTMP. dTTP + H2O <=> dTMP + Diphosphate (R11323, EC 3.6.1.9, 3.6.1.-). Catalysed by nucleoside triphosphate diphosphatase: Mkms_4330; nucleoside triphosphate pyrophosphatase: Mkms_1309.
Thymidine <=> dTMP. dTMP + H2O <=> Thymidine + Orthophosphate (R01569, EC 3.1.3.5). Catalysed by 5'-nucleotidase: Mkms_2021.
7,8-Diaminononanoate <=> 8-Amino-7-(carboxyamino)nonanoate. 7,8-Diaminononanoate + CO2 <=> 8-Amino-7-(carboxyamino)nonanoate (R12933, EC 6.3.3.3). Catalysed by dethiobiotin synthetase: Mkms_3136.
Pimeloyl-CoA <=> 6-Carboxyhex-2-enoyl-CoA. Pimeloyl-CoA + NAD+ <=> 6-Carboxyhex-2-enoyl-CoA + NADH + H+ (R05311, EC 1.3.1.62). Catalysed by pimeloyl-CoA dehydrogenase large subunit: Mkms_5207; pimeloyl-CoA dehydrogenase small subunit: Mkms_1789.
3-Hydroxypimeloyl-CoA <=> 3-Oxopimeloyl-CoA. 3-Hydroxypimeloyl-CoA + NAD+ <=> 3-Oxopimeloyl-CoA + NADH + H+ (R05305, EC 1.1.1.35). Catalysed by 3-hydroxyacyl-CoA dehydrogenase / enoyl-CoA hydratase / 3-hydroxybutyryl-CoA epimerase: Mkms_1539, Mkms_4579.
3-Oxopimeloyl-CoA <=> Glutaryl-CoA. 3-Oxopimeloyl-CoA + CoA <=> Glutaryl-CoA + Acetyl-CoA (R05586, EC 2.3.1.16). Catalysed by acetyl-CoA acyltransferase: Mkms_1816, Mkms_3869, Mkms_4764, Mkms_4776, Mkms_2364, Mkms_3814, Mkms_4156, Mkms_4240.
Biotin <=> Biotinyl-5'-AMP. ATP + Biotin <=> Diphosphate + Biotinyl-5'-AMP (R01074, EC 6.3.4.15). Catalysed by BirA family transcriptional regulator, biotin operon repressor / biotin---[acetyl-CoA-carboxylase] ligase: Mkms_1321.
Biotinyl-5'-AMP <=> Holo-[carboxylase]. Biotinyl-5'-AMP + Apo-[carboxylase] <=> AMP + Holo-[carboxylase] (R05145, EC 6.3.4.15). Catalysed by BirA family transcriptional regulator, biotin operon repressor / biotin---[acetyl-CoA-carboxylase] ligase: Mkms_1321.
1-Hydroxy-2-naphthoate <=> 1-Hydroxy-2-naphthaldehyde. 1-Hydroxy-2-naphthaldehyde + NAD+ + H2O <=> 1-Hydroxy-2-naphthoate + NADH + H+ (R05649, EC 1.2.1.-). Catalysed by aldehyde dehydrogenase: Mkms_1663, Mkms_5624.
1-Hydroxy-2-naphthaldehyde <=> cis-4-(1'-Hydroxynaphth-2'-yl)-2-oxobut-3-enoate. cis-4-(1'-Hydroxynaphth-2'-yl)-2-oxobut-3-enoate + H2O <=> 1-Hydroxy-2-naphthaldehyde + Pyruvate (R05648, EC 4.1.2.-). Catalysed by hydratase-aldolase: Mkms_1658.
(S)-Allantoin <=> (R)(-)-Allantoin (R03925, EC 5.1.99.3). Catalysed by allantoin racemase: Mkms_1023.
Urea <=> Urea-1-carboxylate. ATP + Urea + HCO3- <=> ADP + Orthophosphate + Urea-1-carboxylate (R00774, EC 6.3.4.6). Catalysed by urea/guanidine carboxylase: Mkms_1887.
Urea-1-carboxylate <=> CO2. Urea-1-carboxylate + H2O <=> 2 CO2 + 2 Ammonia (R00005, EC 3.5.1.54). Catalysed by allophanate hydrolase: Mkms_1888, Mkms_2808.
Urea <=> HCO3-. Urea + 2 H2O <=> HCO3- + 2 Ammonia (R13420, EC 3.5.1.5). Catalysed by urease subunit alpha: Mkms_2849; urease subunit beta: Mkms_2850; urease subunit gamma: Mkms_2851.
HCO3- <=> CO2. HCO3- + H+ <=> CO2 + H2O (R10092, EC 4.2.1.1). Catalysed by carbonic anhydrase: Mkms_3995, Mkms_4831.
ADP-glucose <=> alpha-Maltose 1-phosphate. ADP-glucose + D-Glucose 1-phosphate <=> ADP + alpha-Maltose 1-phosphate (R11530, EC 2.4.1.342). Catalysed by alpha-maltose-1-phosphate synthase: Mkms_4075.
alpha-Maltose 1-phosphate <=> Amylose. alpha-Maltose 1-phosphate + Amylose(n) <=> Orthophosphate + Amylose(n+2) (R09994, EC 2.4.99.16). Catalysed by starch synthase (maltosyl-transferring): Mkms_3934.
Starch <=> Dextrin. Starch <=> Dextrin + Maltose (R02112, EC 3.2.1.1, 3.2.1.133). Catalysed by cyclomaltodextrinase / maltogenic alpha-amylase / neopullulanase: Mkms_2815; maltose alpha-D-glucosyltransferase / alpha-amylase: Mkms_5210.
Cyclomaltodextrin <=> Maltodextrin. Cyclomaltodextrin + H2O <=> Maltodextrin (R03122, EC 3.2.1.54). Catalysed by cyclomaltodextrinase / maltogenic alpha-amylase / neopullulanase: Mkms_2815.
Maltodextrin <=> Maltose. Maltodextrin + H2O <=> Maltose (R11262, EC 3.2.1.1, 3.2.1.133). Catalysed by cyclomaltodextrinase / maltogenic alpha-amylase / neopullulanase: Mkms_2815; maltose alpha-D-glucosyltransferase / alpha-amylase: Mkms_5210.
Maltose <=> D-Glucose. Maltose + H2O <=> 2 D-Glucose (R00028, EC 3.2.1.20). Catalysed by alpha-glucosidase: Mkms_3684.
Maltose <=> alpha,alpha-Trehalose (R01557, EC 5.4.99.16). Catalysed by maltose alpha-D-glucosyltransferase / alpha-amylase: Mkms_5210.
Maltose <=> D-Glucose. Amylose + n D-Glucose <=> n Maltose (R05196, EC 2.4.1.25). Catalysed by 4-alpha-glucanotransferase: Mkms_2913.
Maltose <=> alpha-Maltose 1-phosphate. ATP + Maltose <=> ADP + alpha-Maltose 1-phosphate (R09945, EC 2.7.1.175). Catalysed by maltokinase: Mkms_5209.
4a-Hydroxytetrahydrobiopterin <=> Dihydrobiopterin. 4a-Hydroxytetrahydrobiopterin <=> Dihydrobiopterin + H2O (R04734, EC 4.2.1.96). Catalysed by 4a-hydroxytetrahydrobiopterin dehydratase: Mkms_4119.
Tetrahydrobiopterin <=> 7,8-Dihydrobiopterin. Tetrahydrobiopterin + NADP+ <=> 7,8-Dihydrobiopterin + NADPH + H+ (R11765, EC 1.5.1.3). Catalysed by dihydrofolate reductase: Mkms_2159.
Tyramine <=> 4-Hydroxyphenylacetaldehyde. Tyramine + H2O + Oxygen <=> 4-Hydroxyphenylacetaldehyde + Ammonia + Hydrogen peroxide (R02382, EC 1.4.3.21, 1.4.3.4). Catalysed by monoamine oxidase: Mkms_1580; primary-amine oxidase: Mkms_2046.
Trehalose dimycolate <=> Mycolic acid. Trehalose dimycolate + H2O <=> Mycolic acid + Trehalose monomycolate (R13279). Catalysed by trehalose dimycolate hydrolase: Mkms_1134.
1,3-Diaminopropane <=> 3-Aminopropanal. 1,3-Diaminopropane + Oxygen + H2O <=> 3-Aminopropanal + Ammonia + Hydrogen peroxide (R03139, EC 1.4.3.21). Catalysed by primary-amine oxidase: Mkms_2046.
Ectoine <=> 5-Hydroxyectoine. Ectoine + 2-Oxoglutarate + Oxygen <=> 5-Hydroxyectoine + Succinate + CO2 (R08050, EC 1.14.11.55). Catalysed by ectoine hydroxylase: Mkms_4259.
Galactosylceramide <=> Sulfatide. Sulfatide + H2O <=> Galactosylceramide + Sulfate (R04856, EC 3.1.6.1). Catalysed by arylsulfatase: Mkms_4188.
Reduced FMN <=> FMN. Reduced FMN + NADP+ <=> FMN + NADPH + H+ (R05706, EC 1.5.1.38). Catalysed by FMN reductase: Mkms_3853, Mkms_4988.
Reduced FMN <=> Dimethylbenzimidazole. Reduced FMN + Oxygen <=> Dimethylbenzimidazole + D-Erythrose 4-phosphate + H2O (R09083, EC 1.13.11.79). Catalysed by 5,6-dimethylbenzimidazole synthase: Mkms_4807.
S-(Hydroxymethyl)glutathione <=> S-Formylglutathione. S-(Hydroxymethyl)glutathione + NAD+ <=> S-Formylglutathione + NADH + H+ (R06983, EC 1.1.1.284). Catalysed by S-(hydroxymethyl)glutathione dehydrogenase / alcohol dehydrogenase: Mkms_0146, Mkms_4673.
Methylamine <=> N-Methyl-L-glutamate. Methylamine + L-Glutamate <=> Ammonia + N-Methyl-L-glutamate (R01586, EC 2.1.1.21). Catalysed by methylamine---glutamate N-methyltransferase subunit A: Mkms_4982; methylamine---glutamate N-methyltransferase subunit B: Mkms_4983; methylamine---glutamate N-methyltransferase subunit C: Mkms_4984.
Molybdoenzyme molybdenum cofactor <=> Guanylyl molybdenum cofactor. Molybdoenzyme molybdenum cofactor + GTP <=> Guanylyl molybdenum cofactor + Diphosphate (R11581, EC 2.7.7.77). Catalysed by molybdenum cofactor guanylyltransferase: Mkms_3638.
Dopamine <=> 3,4-Dihydroxyphenylacetaldehyde. Dopamine + H2O + Oxygen <=> 3,4-Dihydroxyphenylacetaldehyde + Ammonia + Hydrogen peroxide (R04300, EC 1.4.3.21, 1.4.3.4). Catalysed by monoamine oxidase: Mkms_1580; primary-amine oxidase: Mkms_2046.
Dopamine <=> 3-Methoxytyramine. S-Adenosyl-L-methionine + Dopamine <=> S-Adenosyl-L-homocysteine + 3-Methoxytyramine (R04301, EC 2.1.1.6). Catalysed by catechol O-methyltransferase: Mkms_0153.
3-Methoxytyramine <=> 3-Methoxy-4-hydroxyphenylacetaldehyde. 3-Methoxytyramine + H2O + Oxygen <=> 3-Methoxy-4-hydroxyphenylacetaldehyde + Hydrogen peroxide + Ammonia (R04890, EC 1.4.3.4). Catalysed by monoamine oxidase: Mkms_1580.
Homovanillate <=> 3,4-Dihydroxyphenylacetate. S-Adenosyl-L-methionine + 3,4-Dihydroxyphenylacetate <=> S-Adenosyl-L-homocysteine + Homovanillate (R03304, EC 2.1.1.6). Catalysed by catechol O-methyltransferase: Mkms_0153.
5-Oxoproline <=> L-Glutamate. ATP + 5-Oxoproline + 2 H2O <=> ADP + Orthophosphate + L-Glutamate (R00251, EC 3.5.2.9). Catalysed by 5-oxoprolinase (ATP-hydrolysing) subunit A: Mkms_4813.
Propanoate <=> Propanoyl-CoA. ATP + Propanoate + CoA <=> ADP + Orthophosphate + Propanoyl-CoA (R00920, EC 6.2.1.13). Catalysed by acetate---CoA ligase (ADP-forming): Mkms_1535.
Propanoate <=> Propanoyl-CoA. ATP + Propanoate + CoA <=> AMP + Diphosphate + Propanoyl-CoA (R00925, EC 6.2.1.1, 6.2.1.17). Catalysed by acetyl-CoA synthetase: Mkms_4525, Mkms_4895; propionyl-CoA synthetase: Mkms_4297.
Propanoate <=> Propanoyl phosphate. ATP + Propanoate <=> ADP + Propanoyl phosphate (R01353, EC 2.7.2.1). Catalysed by acetate kinase: Mkms_0550.
D-Tagatose 6-phosphate <=> D-Tagatose 1,6-bisphosphate. D-Tagatose 6-phosphate + ATP <=> D-Tagatose 1,6-bisphosphate + ADP (R03236, EC 2.7.1.11). Catalysed by 6-phosphofructokinase 2: Mkms_3475; ATP-dependent phosphofructokinase / diphosphate-dependent phosphofructokinase: Mkms_1938.
D-Tagatose 6-phosphate <=> D-Tagatose 1,6-bisphosphate. CTP + D-Tagatose 6-phosphate <=> CDP + D-Tagatose 1,6-bisphosphate (R03237, EC 2.7.1.11). Catalysed by 6-phosphofructokinase 2: Mkms_3475.
D-Tagatose 6-phosphate <=> D-Tagatose 1,6-bisphosphate. UTP + D-Tagatose 6-phosphate <=> UDP + D-Tagatose 1,6-bisphosphate (R03238, EC 2.7.1.11). Catalysed by 6-phosphofructokinase 2: Mkms_3475.
D-Tagatose 6-phosphate <=> D-Tagatose 1,6-bisphosphate. ITP + D-Tagatose 6-phosphate <=> IDP + D-Tagatose 1,6-bisphosphate (R03239, EC 2.7.1.11). Catalysed by 6-phosphofructokinase 2: Mkms_3475.
myo-Inositol 4-phosphate <=> myo-Inositol. myo-Inositol 4-phosphate + H2O <=> myo-Inositol + Orthophosphate (R01186, EC 3.1.3.25). Catalysed by myo-inositol-1(or 4)-monophosphatase: Mkms_2233, Mkms_2469, Mkms_3117.
4-Aminobutyraldehyde <=> 4-Aminobutanoate. 4-Aminobutyraldehyde + NADP+ + H2O <=> 4-Aminobutanoate + NADPH + H+ (R01986, EC 1.2.1.3). Catalysed by aldehyde dehydrogenase (NAD+): Mkms_0099, Mkms_0227, Mkms_0317, Mkms_1828, Mkms_2054, Mkms_2587, Mkms_3749, Mkms_4482, Mkms_4666.
4-Aminobutyraldehyde <=> 4-Aminobutanoate. 4-Aminobutyraldehyde + NAD+ + H2O <=> 4-Aminobutanoate + NADH + H+ (R02549, EC 1.2.1.3). Catalysed by aldehyde dehydrogenase (NAD+): Mkms_0099, Mkms_0227, Mkms_0317, Mkms_1828, Mkms_2054, Mkms_2587, Mkms_3749, Mkms_4482, Mkms_4666.
N-Methylputrescine <=> 1-Methylpyrrolinium. N-Methylputrescine + Oxygen + H+ <=> 1-Methylpyrrolinium + Hydrogen peroxide + Ammonia (R04027, EC 1.4.3.21). Catalysed by primary-amine oxidase: Mkms_2046.
L-Noradrenaline <=> 3,4-Dihydroxymandelaldehyde. L-Noradrenaline + H2O + Oxygen <=> 3,4-Dihydroxymandelaldehyde + Ammonia + Hydrogen peroxide (R02532, EC 1.4.3.4). Catalysed by monoamine oxidase: Mkms_1580.
3,4-Dihydroxymandelaldehyde <=> L-Adrenaline. L-Adrenaline + H2O + Oxygen <=> 3,4-Dihydroxymandelaldehyde + Methylamine + Hydrogen peroxide (R02919, EC 1.4.3.4). Catalysed by monoamine oxidase: Mkms_1580.
L-Adrenaline <=> L-Metanephrine. S-Adenosyl-L-methionine + L-Adrenaline <=> S-Adenosyl-L-homocysteine + L-Metanephrine (R02920, EC 2.1.1.6). Catalysed by catechol O-methyltransferase: Mkms_0153.
L-Metanephrine <=> 3-Methoxy-4-hydroxyphenylglycolaldehyde. L-Metanephrine + H2O + Oxygen <=> 3-Methoxy-4-hydroxyphenylglycolaldehyde + Hydrogen peroxide + Methylamine (R04894, EC 1.4.3.4). Catalysed by monoamine oxidase: Mkms_1580.
3,4-Dihydroxymandelaldehyde <=> 3,4-Dihydroxyphenylethyleneglycol. 3,4-Dihydroxyphenylethyleneglycol + NAD+ <=> 3,4-Dihydroxymandelaldehyde + NADH + H+ (R04880, EC 1.1.1.1). Catalysed by alcohol dehydrogenase: Mkms_0513, Mkms_3287; S-(hydroxymethyl)glutathione dehydrogenase / alcohol dehydrogenase: Mkms_0146, Mkms_4673; acetaldehyde dehydrogenase / alcohol dehydrogenase: Mkms_0206; alcohol dehydrogenase, propanol-preferring: Mkms_1113, Mkms_1759, Mkms_3468.
3,4-Dihydroxyphenylethyleneglycol <=> 3-Methoxy-4-hydroxyphenylethyleneglycol. S-Adenosyl-L-methionine + 3,4-Dihydroxyphenylethyleneglycol <=> S-Adenosyl-L-homocysteine + 3-Methoxy-4-hydroxyphenylethyleneglycol (R04881, EC 2.1.1.6). Catalysed by catechol O-methyltransferase: Mkms_0153.
3,4-Dihydroxymandelate <=> 3-Methoxy-4-hydroxymandelate. S-Adenosyl-L-methionine + 3,4-Dihydroxymandelate <=> S-Adenosyl-L-homocysteine + 3-Methoxy-4-hydroxymandelate (R04887, EC 2.1.1.6). Catalysed by catechol O-methyltransferase: Mkms_0153.
L-Noradrenaline <=> L-Normetanephrine. S-Adenosyl-L-methionine + L-Noradrenaline <=> S-Adenosyl-L-homocysteine + L-Normetanephrine (R02534, EC 2.1.1.6). Catalysed by catechol O-methyltransferase: Mkms_0153.
L-Normetanephrine <=> 3-Methoxy-4-hydroxyphenylglycolaldehyde. L-Normetanephrine + H2O + Oxygen <=> 3-Methoxy-4-hydroxyphenylglycolaldehyde + Ammonia + Hydrogen peroxide (R04893, EC 1.4.3.4). Catalysed by monoamine oxidase: Mkms_1580.
Creatinine <=> Creatine. Creatinine + H2O <=> Creatine (R01884, EC 3.5.2.10). Catalysed by creatinine amidohydrolase: Mkms_0883.
Creatinine <=> N-Methylhydantoin. Creatinine + H2O <=> N-Methylhydantoin + Ammonia (R02922, EC 3.5.4.21). Catalysed by cytosine/creatinine deaminase: Mkms_3674.
N-Methylhydantoin <=> N-Carbamoylsarcosine. ATP + N-Methylhydantoin + 2 H2O <=> ADP + Orthophosphate + N-Carbamoylsarcosine (R03187, EC 3.5.2.14). Catalysed by N-methylhydantoinase B: Mkms_5330.
L-Glutamate 5-semialdehyde <=> L-Glutamate. L-Glutamate 5-semialdehyde + NAD+ + H2O <=> L-Glutamate + NADH + H+ (R00245, EC 1.2.1.88). Catalysed by 1-pyrroline-5-carboxylate dehydrogenase: Mkms_4101.
3'-Phosphoadenylyl sulfate <=> Adenylyl sulfate. 3'-Phosphoadenylyl sulfate + H2O <=> Adenylyl sulfate + Orthophosphate (R00508, EC 3.1.3.7). Catalysed by 3'(2'), 5'-bisphosphate nucleotidase: Mkms_3216, Mkms_3991; bifunctional oligoribonuclease and PAP phosphatase NrnA: Mkms_2130.
UDP-L-arabinose <=> UDP-L-arabinofuranose (R09009, EC 5.4.99.9). Catalysed by UDP-galactopyranose mutase: Mkms_5108.
sn-Glycerol 3-phosphate <=> Glycerol. sn-Glycerol 3-phosphate + H2O <=> Glycerol + Orthophosphate (R00841, EC 3.1.3.21). Catalysed by glycerol-1-phosphatase: Mkms_2997.
sn-Glycerol 3-phosphate <=> Glycerone phosphate. sn-Glycerol 3-phosphate + NAD+ <=> Glycerone phosphate + NADH + H+ (R00842, EC 1.1.1.94). Catalysed by glycerol-3-phosphate dehydrogenase (NAD(P)+): Mkms_0788, Mkms_1973.
sn-Glycerol 3-phosphate <=> Glycerone phosphate. sn-Glycerol 3-phosphate + NADP+ <=> Glycerone phosphate + NADPH + H+ (R00844, EC 1.1.1.94). Catalysed by glycerol-3-phosphate dehydrogenase (NAD(P)+): Mkms_0788, Mkms_1973.
sn-Glycerol 3-phosphate <=> Glycerol. ATP + Glycerol <=> ADP + sn-Glycerol 3-phosphate (R00847, EC 2.7.1.30). Catalysed by glycerol kinase: Mkms_3606, Mkms_4962.
sn-Glycerol 3-phosphate <=> Glycerone phosphate. sn-Glycerol 3-phosphate + FAD <=> Glycerone phosphate + FADH2 (R00848, EC 1.1.5.3). Catalysed by glycerol-3-phosphate dehydrogenase: Mkms_1267, Mkms_3434, Mkms_3607.
Acylglycerone phosphate <=> O-Alkylglycerone phosphate. Acylglycerone phosphate + Long-chain alcohol <=> O-Alkylglycerone phosphate + Long-chain acid anion (R04311, EC 2.5.1.26). Catalysed by alkyldihydroxyacetonephosphate synthase: Mkms_3436.
1,2-Diacyl-sn-glycerol <=> Phosphatidate. ATP + 1,2-Diacyl-sn-glycerol <=> ADP + Phosphatidate (R02240, EC 2.7.1.107). Catalysed by diacylglycerol kinase (ATP): Mkms_3437.
CDP-diacylglycerol <=> Phosphatidylglycerophosphate. CDP-diacylglycerol + sn-Glycerol 3-phosphate <=> CMP + Phosphatidylglycerophosphate (R01801, EC 2.7.8.5). Catalysed by CDP-diacylglycerol---glycerol-3-phosphate 3-phosphatidyltransferase: Mkms_2169.
CDP-diacylglycerol + Phosphatidylglycerol <=> Cardiolipin. Phosphatidylglycerol + CDP-diacylglycerol <=> Cardiolipin + CMP (R02030, EC 2.7.8.41). Catalysed by cardiolipin synthase (CMP-forming): Mkms_2893.
D-Glucose 6-phosphate <=> D-Glucose. ATP + D-Glucose <=> ADP + D-Glucose 6-phosphate (R00299, EC 2.7.1.2). Catalysed by glucokinase: Mkms_0983.
D-Glucose 6-phosphate <=> D-Fructose 6-phosphate (R00771, EC 5.3.1.9). Catalysed by glucose-6-phosphate isomerase: Mkms_4420.
D-Glucose 6-phosphate <=> 1D-myo-Inositol 3-phosphate (R07324, EC 5.5.1.4). Catalysed by myo-inositol-1-phosphate synthase: Mkms_5465.
D-Ornithine <=> D-Arginine. D-Arginine + H2O <=> D-Ornithine + Urea (R02458, EC 3.5.3.10). Catalysed by guanidinobutyrase / D-arginase: Mkms_2303, Mkms_3083, Mkms_3345, Mkms_5372.
Glutathione <=> Cys-Gly. Glutathione + H2O <=> Cys-Gly + L-Glutamate (R00494, EC 3.4.19.13). Catalysed by gamma-glutamyltranspeptidase / glutathione hydrolase: Mkms_0889, Mkms_2441.
Cys-Gly <=> Glycine + L-Cysteine. Cys-Gly + H2O <=> L-Cysteine + Glycine (R00899, EC 3.4.11.1, 3.4.11.2). Catalysed by leucyl aminopeptidase: Mkms_3372; aminopeptidase N: Mkms_3678.
Glutathione <=> (5-L-Glutamyl)-L-amino acid. Glutathione + L-Amino acid <=> Cys-Gly + (5-L-Glutamyl)-L-amino acid (R01262, EC 2.3.2.2). Catalysed by gamma-glutamyltranspeptidase / glutathione hydrolase: Mkms_0889, Mkms_2441.
R-S-Glutathione <=> R-S-Cysteinylglycine. R-S-Glutathione + H2O <=> R-S-Cysteinylglycine + L-Glutamate (R03916, EC 2.3.2.2). Catalysed by gamma-glutamyltranspeptidase / glutathione hydrolase: Mkms_0889, Mkms_2441.
R-S-Cysteinylglycine <=> S-Substituted L-cysteine. R-S-Cysteinylglycine + H2O <=> S-Substituted L-cysteine + Glycine (R04951, EC 3.4.11.1, 3.4.11.2). Catalysed by leucyl aminopeptidase: Mkms_3372; aminopeptidase N: Mkms_3678.
Glutathione disulfide <=> Glutathione. Hydrogen peroxide + 2 Glutathione <=> Glutathione disulfide + 2 H2O (R00274, EC 1.11.1.9). Catalysed by glutathione peroxidase: Mkms_4645.
Nitroalkane <=> Nitrite. Ethylnitronate + Oxygen + Reduced FMN <=> Acetaldehyde + Nitrite + FMN + H2O (R00025, EC 1.13.12.16). Catalysed by nitronate monooxygenase: Mkms_0511, Mkms_1232.
(R)-Malate <=> Pyruvate. (R)-Malate + NAD+ <=> Pyruvate + CO2 + NADH + H+ (R00215, EC 1.1.1.83). Catalysed by tartrate dehydrogenase/decarboxylase / D-malate dehydrogenase: Mkms_2618.
L-Asparagine <=> L-Aspartate. L-Asparagine + H2O <=> L-Aspartate + Ammonia (R00485, EC 3.5.1.1). Catalysed by L-asparaginase: Mkms_3154.
Formamide <=> Ammonia. Formamide + H2O <=> Formate + Ammonia (R00524, EC 3.5.1.49). Catalysed by formamidase: Mkms_2309.
L-Asparagine <=> L-Aspartate. ATP + L-Aspartate + L-Glutamine + H2O <=> AMP + Diphosphate + L-Asparagine + L-Glutamate (R00578, EC 6.3.5.4). Catalysed by asparagine synthase (glutamine-hydrolysing): Mkms_2101, Mkms_3361.
ITP <=> IMP. ITP + H2O <=> IMP + Diphosphate (R00720, EC 3.6.1.66). Catalysed by XTP/dITP diphosphohydrolase: Mkms_3917; nucleoside triphosphate diphosphatase: Mkms_4330.
ITP <=> IDP. ATP + IDP <=> ADP + ITP (R00722, EC 2.7.4.6). Catalysed by nucleoside-diphosphate kinase: Mkms_3625.
Ethanol <=> Acetaldehyde. Ethanol + NADP+ <=> Acetaldehyde + NADPH + H+ (R00746, EC 1.1.1.2). Catalysed by alcohol dehydrogenase (NADP+): Mkms_1883.
Ethanol <=> Acetaldehyde. Ethanol + NAD+ <=> Acetaldehyde + NADH + H+ (R00754, EC 1.1.1.1). Catalysed by alcohol dehydrogenase: Mkms_0513, Mkms_3287; S-(hydroxymethyl)glutathione dehydrogenase / alcohol dehydrogenase: Mkms_0146, Mkms_4673; acetaldehyde dehydrogenase / alcohol dehydrogenase: Mkms_0206; alcohol dehydrogenase, propanol-preferring: Mkms_1113, Mkms_1759, Mkms_3468.
Mannitol <=> D-Fructose. Mannitol + NAD+ <=> D-Fructose + NADH + H+ (R00868, EC 1.1.1.67). Catalysed by mannitol 2-dehydrogenase: Mkms_4445.
D-Sorbitol <=> D-Fructose. D-Sorbitol + NAD+ <=> D-Fructose + NADH + H+ (R00875, EC 1.1.1.14). Catalysed by L-iditol 2-dehydrogenase: Mkms_2067, Mkms_2830.
Dolichyl phosphate D-mannose <=> GDP-mannose + Dolichyl phosphate. GDP-mannose + Dolichyl phosphate <=> GDP + Dolichyl phosphate D-mannose (R01009, EC 2.4.1.83). Catalysed by dolichol-phosphate mannosyltransferase: Mkms_1320, Mkms_2548.
D-Ribose <=> D-Ribose 5-phosphate. ATP + D-Ribose <=> ADP + D-Ribose 5-phosphate (R01051, EC 2.7.1.15). Catalysed by ribokinase: Mkms_3612.
Butanal <=> Butanoyl-CoA. Butanal + CoA + NAD+ <=> Butanoyl-CoA + NADH + H+ (R01172, EC 1.2.1.10). Catalysed by acetaldehyde dehydrogenase / alcohol dehydrogenase: Mkms_0206; acetaldehyde dehydrogenase: Mkms_4748, Mkms_5834.
O-Acetyl-L-homoserine <=> L-Homocysteine. O-Acetyl-L-homoserine + Hydrogen sulfide <=> L-Homocysteine + Acetate (R01287, EC 2.5.1.49). Catalysed by O-acetylhomoserine (thiol)-lyase: Mkms_1225.
5-Methylcytosine <=> Thymine. 5-Methylcytosine + H2O <=> Thymine + Ammonia (R01411, EC 3.5.4.1). Catalysed by cytosine/creatinine deaminase: Mkms_3674.
Cob(I)alamin <=> Cobamide coenzyme. ATP + Cob(I)alamin <=> Triphosphate + Cobamide coenzyme (R01492, EC 2.5.1.17). Catalysed by cob(I)alamin adenosyltransferase: Mkms_3947; cob(I)alamin adenosyltransferase: Mkms_2118.
Deoxycytidine <=> dCMP. dCMP + H2O <=> Deoxycytidine + Orthophosphate (R01664, EC 3.1.3.5). Catalysed by 5'-nucleotidase: Mkms_2021.
Pyridoxal <=> Pyridoxine. Pyridoxine + NADP+ <=> Pyridoxal + NADPH + H+ (R01708, EC 1.1.1.65). Catalysed by pyridoxine 4-dehydrogenase: Mkms_4961, Mkms_5411.
Pyridoxal <=> Pyridoxamine. Pyridoxamine + H2O + Oxygen <=> Pyridoxal + Ammonia + Hydrogen peroxide (R01710, EC 1.4.3.5). Catalysed by pyridoxamine 5'-phosphate oxidase: Mkms_4545.
Pyridoxal <=> Pyridoxine. Pyridoxine + Oxygen <=> Pyridoxal + Hydrogen peroxide (R01711, EC 1.4.3.5). Catalysed by pyridoxamine 5'-phosphate oxidase: Mkms_4545.
(R)-S-Lactoylglutathione <=> (R)-Lactate. (R)-S-Lactoylglutathione + H2O <=> Glutathione + (R)-Lactate (R01736, EC 3.1.2.6). Catalysed by hydroxyacylglutathione hydrolase: Mkms_2331, Mkms_2752.
O-Acetyl-L-homoserine <=> L-Homoserine. Acetyl-CoA + L-Homoserine <=> CoA + O-Acetyl-L-homoserine (R01776, EC 2.3.1.31). Catalysed by homoserine O-acetyltransferase/O-succinyltransferase: Mkms_0045, Mkms_1224, Mkms_5434.
